One subsystem of Blautia hydrogenotrophica DSM 10507 (MGXlab/DNNGIOR), a genome-scale metabolic model of Blautia hydrogenotrophica DSM 10507: 27 reactions and 15 genes.

reaction | equation | compartment | EC | gene rule | PMID
dihydroxy-acid dehydratase (2,3-dihydroxy-3-methylbutanoate) | (R)-2,3-Dihydroxy-3-methylbutanoate => 3-methyl-2-oxobutanoate + Water | cytoplasm | 4.2.1.9 | (476272.5.peg.2100 and 476272.5.peg.2101) or 476272.5.peg.498 | -
3-methyl-2-oxobutanoate synthase | 3-Carboxy-3-hydroxy-4-methylpentanoate + Coenzyme A + proton <=> 3-methyl-2-oxobutanoate + Acetyl-CoA + Water | cytoplasm | - | 476272.5.peg.1484 | -
Valine dehydrogenase (NAD+) | Water + Nicotinamide adenine dinucleotide + L-valine <=> 3-methyl-2-oxobutanoate + proton + Nicotinamide adenine dinucleotide - reduced + Ammonium | cytoplasm | - | 476272.5.peg.1339 | -
Valine Transaminase | 2-Oxoglutarate + L-valine <=> 3-methyl-2-oxobutanoate + L-glutamate(1-) | cytoplasm | 2.6.1.42, 2.6.1.6 | 476272.5.peg.1087 or 476272.5.peg.307 | -
Isoleucine Transaminase | 2-Oxoglutarate + L-isoleucine <=> 3-methyl-2-oxopentanoate + L-glutamate(1-) | cytoplasm | 2.6.1.42 | 476272.5.peg.1087 or 476272.5.peg.307 | -
ile-L[c]:nad[c]+ oxidoreductase(deaminating) | Water + L-isoleucine + Nicotinamide adenine dinucleotide <=> 3-methyl-2-oxopentanoate + proton + Nicotinamide adenine dinucleotide - reduced + Ammonium | cytoplasm | - | 476272.5.peg.1339 | -
Leucine Transaminase | 2-Oxoglutarate + L-leucine <=> 4-methyl-2-oxopentanoate + L-glutamate(1-) | cytoplasm | 2.6.1.42, 2.6.1.6, 2.6.1.67 | 476272.5.peg.307 or 476272.5.peg.1087 | -
L-leucine:NAD+ oxidoreductase(deaminating) | Water + L-leucine + Nicotinamide adenine dinucleotide <=> 4-methyl-2-oxopentanoate + proton + Nicotinamide adenine dinucleotide - reduced + Ammonium | cytoplasm | 1.4.1.9 | 476272.5.peg.1339 | -
3-isopropylmalate dehydrogenase (EC 1.1.1.85) | 3-Carboxy-2-hydroxy-4-methylpentanoate + Nicotinamide adenine dinucleotide <=> 3-Carboxy-4-methyl-2-oxopentanoate + proton + Nicotinamide adenine dinucleotide - reduced | cytoplasm | - | 476272.5.peg.499 | -
2-Oxo-4-methyl-3-carboxypentanoate decarboxylation | 3-Carboxy-4-methyl-2-oxopentanoate + proton => 4-methyl-2-oxopentanoate + carbon dioxide | cytoplasm | 1.1.1.85 | - | -
3-isopropylmalate dehydratase | 3-Carboxy-2-hydroxy-4-methylpentanoate <=> 2-Isopropylmaleate + Water | cytoplasm | 4.2.1.33 | 476272.5.peg.1468 and 476272.5.peg.1469 | -
2-isopropylmalate hydratase | 2-Isopropylmaleate + Water <=> 3-Carboxy-3-hydroxy-4-methylpentanoate | cytoplasm | 4.2.1.33 | 476272.5.peg.1468 and 476272.5.peg.1469 | -
ketol-acid reductoisomerase (2,3-dihydroxy-3-methylbutanoate) | (R)-2,3-Dihydroxy-3-methylbutanoate + Nicotinamide adenine dinucleotide phosphate <=> (S)-2-Acetolactate + proton + Nicotinamide adenine dinucleotide phosphate - reduced | cytoplasm | 1.1.1.383, 1.1.1.86 | 476272.5.peg.1465 | -
2-Acetolactate pyruvate-lyase (carboxylating) | (S)-2-Acetolactate + Thiamine diphosphate <=> Hydroxy ethyl Thiamin diphosphate + pyruvate | cytoplasm | 2.2.1.6 | 476272.5.peg.1464 and 476272.5.peg.497 | -
(S)-2-Aceto-2-hydroxybutanoate pyruvate-lyase (carboxylating) | 2-Oxobutanoate + Hydroxy ethyl Thiamin diphosphate <=> (S)-2-Aceto-2-hydroxybutanoate + Thiamine diphosphate | cytoplasm | - | 476272.5.peg.1464 and 476272.5.peg.497 | -
(S)-2-Aceto-2-hydroxybutanoate isomerase | (S)-2-Aceto-2-hydroxybutanoate <=> (R)-3-Hydroxy-3-methyl-2-oxopentanoate | cytoplasm | - | 476272.5.peg.1465 | -
(R)-2,3-Dihydroxy-3-methylpentanoate:NADP+ oxidoreductase | (R)-2,3-Dihydroxy-3-methylpentanoate + Nicotinamide adenine dinucleotide phosphate <=> (R)-3-Hydroxy-3-methyl-2-oxopentanoate + proton + Nicotinamide adenine dinucleotide phosphate - reduced | cytoplasm | - | 476272.5.peg.1465 | -
ketol-acid reductoisomerase (2-Acetolactate) | (S)-2-Aceto-2-hydroxybutanoate + proton + Nicotinamide adenine dinucleotide phosphate - reduced <=> (R)-2,3-Dihydroxy-3-methylpentanoate + Nicotinamide adenine dinucleotide phosphate | cytoplasm | 1.1.1.86 | 476272.5.peg.1465 | -
Dihydroxy-acid dehydratase (2,3-dihydroxy-3-methylpentanoate) | (R)-2,3-Dihydroxy-3-methylpentanoate => 3-methyl-2-oxopentanoate + Water | cytoplasm | 4.2.1.9 | (476272.5.peg.2100 and 476272.5.peg.2101) or 476272.5.peg.498 | -
pyruvatethiamin diphosphate acetaldehydetransferase | proton + pyruvate + Thiamine diphosphate => carbon dioxide + Hydroxy ethyl Thiamin diphosphate | cytoplasm | - | 476272.5.peg.1464 and 476272.5.peg.497 | -
Lipoamide synthase | S-Acetyldihydrolipoamide + Thiamine diphosphate => Hydroxy ethyl Thiamin diphosphate + lipoamide | cytoplasm | - | - | -
(S)-2-Acetolactate isomerase | (S)-2-Acetolactate <=> 2-Oxo-3-hydroxyisovalerate | cytoplasm | - | 476272.5.peg.1465 | -
ketol-acid reductoisomerase (2,3-dihydroxy-3-methylbutanoate) | (R)-2,3-Dihydroxy-3-methylbutanoate + Nicotinamide adenine dinucleotide phosphate <=> 2-Oxo-3-hydroxyisovalerate + proton + Nicotinamide adenine dinucleotide phosphate - reduced | cytoplasm | - | 476272.5.peg.1465 | -
Leucine oxidation by gut bacteria | 2 Water + 3 L-leucine => carbon dioxide + 2 Isocaproate + Isovalerate, 3-Methylbutanoate + 3 Ammonium | cytoplasm | - | - | -
Methylmalonyl Coenzyme A Decarboxylase | proton + (S)-methylmalonyl-CoA(5-) => carbon dioxide + Propanoyl-CoA | cytoplasm | 4.1.1.41, 4.1.1.9 | 476272.5.peg.303 | -
3-oxoacid CoA-transferase (Succinyl-CoA: acetoacetate) | acetoacetate + Succinyl-CoA <=> Acetoacetyl-CoA + Succinate | cytoplasm | - | 476272.5.peg.2675 | -
Valine oxidation by gut bacteria | 4 Water + 5 L-valine => carbon dioxide + proton + 6 Isobutyrate, 2-Methylpropanoate + 5 Ammonium | cytoplasm | - | - | -

Genes: 476272.5.peg.1465, 476272.5.peg.1484, 476272.5.peg.1464, 476272.5.peg.497, 476272.5.peg.2100, 476272.5.peg.2101, 476272.5.peg.498, 476272.5.peg.1087, 476272.5.peg.307, 476272.5.peg.499, 476272.5.peg.1468, 476272.5.peg.1469, 476272.5.peg.1339, 476272.5.peg.303, 476272.5.peg.2675

Subsystem: Valine, leucine, and isoleucine metabolism